# Microbial metabolism in diverse environments - Aeromonas schubertii (part 1 of 2)
KEGG pathway asr01120
Organism: Aeromonas schubertii (Prokaryotes > Bacteria > other Gammaproteobacteria > Aeromonas)
Derived from the reference map by orthology, which does not show that the pathway is active here.
Only part of this genome's gene assignments is listed here.
Class: Pathway map

## Pentose phosphate pathway, non-oxidative phase, fructose-6P => ribose-5P (module M00007, complete in this genome)
1. D-Fructose 6-phosphate + D-Glyceraldehyde 3-phosphate <=> D-Erythrose 4-phosphate + D-Xylulose 5-phosphate (R01067, EC 2.2.1.1). Catalysed by transketolase: tkt1 (WL1483_4343).
2. D-Erythrose 4-phosphate + D-Fructose 6-phosphate <=> Sedoheptulose 7-phosphate + D-Glyceraldehyde 3-phosphate. Sedoheptulose 7-phosphate + D-Glyceraldehyde 3-phosphate <=> D-Erythrose 4-phosphate + D-Fructose 6-phosphate (R08575, EC 2.2.1.2). Catalysed by transaldolase: tal (WL1483_1654).
3. Sedoheptulose 7-phosphate + D-Glyceraldehyde 3-phosphate <=> D-Ribose 5-phosphate + D-Xylulose 5-phosphate (R01641, EC 2.2.1.1). Catalysed by transketolase: tkt1.
4. D-Xylulose 5-phosphate <=> D-Ribulose 5-phosphate. D-Ribulose 5-phosphate <=> D-Xylulose 5-phosphate (R01529, EC 5.1.3.1). Catalysed by ribulose-phosphate 3-epimerase: rpe (WL1483_3061).
5. D-Ribulose 5-phosphate <=> D-Ribose 5-phosphate. D-Ribose 5-phosphate <=> D-Ribulose 5-phosphate (R01056, EC 5.3.1.6). Catalysed by ribose 5-phosphate isomerase A: rpiA (WL1483_3256).

## Methylcitrate cycle (module M00982, complete in this genome)
1. Oxaloacetate + Propanoyl-CoA <=> 2-Methylcitrate. 2-Methylcitrate + CoA <=> Propanoyl-CoA + Oxaloacetate + H2O (R00931, EC 2.3.3.5). Catalysed by 2-methylcitrate synthase: prpC (WL1483_2521).
2. 2-Methylcitrate <=> 2-Methyl-trans-aconitate. Reaction R11263.
3. 2-Methyl-trans-aconitate <=> (Z)-But-2-ene-1,2,3-tricarboxylate. Reaction R11264.
* Alternative to steps 2-3: 2-Methylcitrate <=> (Z)-But-2-ene-1,2,3-tricarboxylate. 2-Methylcitrate <=> (Z)-But-2-ene-1,2,3-tricarboxylate + H2O (R04424, EC 4.2.1.79). Catalysed by 2-methylcitrate dehydratase: prpD (WL1483_3556).
4. (Z)-But-2-ene-1,2,3-tricarboxylate <=> (2S,3R)-3-Hydroxybutane-1,2,3-tricarboxylate. (2S,3R)-3-Hydroxybutane-1,2,3-tricarboxylate <=> (Z)-But-2-ene-1,2,3-tricarboxylate + H2O (R04425, EC 4.2.1.99). Catalysed by aconitate hydratase 2 / 2-methylisocitrate dehydratase: acnB (WL1483_3119).
5. (2S,3R)-3-Hydroxybutane-1,2,3-tricarboxylate <=> Succinate. (2S,3R)-3-Hydroxybutane-1,2,3-tricarboxylate <=> Pyruvate + Succinate (R00409, EC 4.1.3.30). Catalysed by isocitrate/methylisocitrate lyase: aceA (WL1483_348); methylisocitrate lyase: prpB (WL1483_3481).
6. Succinate <=> Fumarate. Quinone + Succinate <=> Hydroquinone + Fumarate (R02164, EC 1.3.5.1). Catalysed by succinate dehydrogenase flavoprotein subunit: sdhA (WL1483_2898); succinate dehydrogenase iron-sulfur subunit: sdhB (WL1483_1465); succinate dehydrogenase cytochrome b subunit: sdhC (WL1483_4150); succinate dehydrogenase membrane anchor subunit: sdhD (WL1483_2727); succinate dehydrogenase flavoprotein subunit: frdA (WL1483_3443); succinate dehydrogenase iron-sulfur subunit: frdB (WL1483_1030); succinate dehydrogenase subunit C: frdC (WL1483_3934); succinate dehydrogenase subunit D: frdD (WL1483_1918).
7. Fumarate <=> (S)-Malate. (S)-Malate <=> Fumarate + H2O (R01082, EC 4.2.1.2). Catalysed by fumarate hydratase, class I: WL1483_3139.
8. (S)-Malate <=> Oxaloacetate. (S)-Malate + NAD+ <=> Oxaloacetate + NADH + H+ (R00342, EC 1.1.1.37). Catalysed by malate dehydrogenase: mdh (WL1483_240).

## Assimilatory sulfate reduction, sulfate => H2S (module M00176, complete in this genome)
1. Sulfate <=> Adenylyl sulfate. ATP + Sulfate <=> Diphosphate + Adenylyl sulfate (R00529, EC 2.7.7.4). Catalysed by sulfate adenylyltransferase subunit 1: cysN (WL1483_2805); sulfate adenylyltransferase subunit 2: cysD (WL1483_2358).
2. Adenylyl sulfate <=> 3'-Phosphoadenylyl sulfate. ATP + Adenylyl sulfate <=> ADP + 3'-Phosphoadenylyl sulfate (R00509, EC 2.7.1.25). Catalysed by adenylylsulfate kinase: cysC (WL1483_4051).
3. 3'-Phosphoadenylyl sulfate <=> Sulfite. Thioredoxin + 3'-Phosphoadenylyl sulfate <=> Thioredoxin disulfide + Sulfite + Adenosine 3',5'-bisphosphate (R02021, EC 1.8.4.8). Catalysed by phosphoadenosine phosphosulfate reductase: cysH (WL1483_3499).
4. Sulfite <=> Hydrogen sulfide. Hydrogen sulfide + 3 NADP+ + 3 H2O <=> Sulfite + 3 NADPH + 3 H+ (R00858, EC 1.8.1.2). Catalysed by sulfite reductase (NADPH) flavoprotein alpha-component: cysJ (WL1483_3663); sulfite reductase (NADPH) hemoprotein beta-component: cysI (WL1483_968).

## Dissimilatory nitrate reduction, nitrate => ammonia (module M00530, complete in this genome)
1. Nitrate => Nitrite. Nitrite + Acceptor + H2O <=> Nitrate + Reduced acceptor (R00798, EC 1.7.99.-). Catalysed by assimilatory nitrate reductase catalytic subunit: nasA (WL1483_2899); nitrate reductase (cytochrome): napA (WL1483_3411); nitrate reductase (cytochrome), electron transfer subunit: napB (WL1483_2286). Alternatively: 2 Ferrocytochrome + Nitrate <=> 2 Ferricytochrome + Nitrite + H2O (R03071, EC 1.9.6.1). Catalysed by nitrate reductase (cytochrome): napA.
2. Nitrite <=> Ammonia. Ammonia + 3 NAD+ + 2 H2O <=> Nitrite + 3 NADH + 3 H+ (R00787, EC 1.7.1.15). Catalysed by nitrite reductase (NADH) large subunit: nirB (WL1483_189), nasB (WL1483_3620); nitrite reductase (NADH) small subunit: WL1483_1690, nirD (WL1483_3916). Alternatively: Ammonia + 2 H2O + 6 Ferricytochrome c <=> Nitrite + 6 Ferrocytochrome c + 6 H+ (R05712, EC 1.7.2.2). Catalysed by nitrite reductase (cytochrome c-552): nrfA (WL1483_1193).

## Phosphate acetyltransferase-acetate kinase pathway, acetyl-CoA => acetate (module M00579, complete in this genome)
1. Acetyl-CoA <=> Acetyl phosphate. Acetyl-CoA + Orthophosphate <=> CoA + Acetyl phosphate (R00230, EC 2.3.1.8). Catalysed by phosphate acetyltransferase: pta (WL1483_287).
2. Acetyl phosphate <=> Acetate. ATP + Acetate <=> ADP + Acetyl phosphate (R00315, EC 2.7.2.1). Catalysed by acetate kinase: ackA (WL1483_2377), ackA (WL1483_3938).

## Reductive pentose phosphate cycle (Calvin cycle) (module M00165, partly present)
1. CO2 + D-Ribulose 1,5-bisphosphate <=> 3-Phospho-D-glycerate. Reaction R00024.
2. 3-Phospho-D-glycerate <=> 3-Phospho-D-glyceroyl phosphate. ATP + 3-Phospho-D-glycerate <=> ADP + 3-Phospho-D-glyceroyl phosphate (R01512, EC 2.7.2.3). Catalysed by phosphoglycerate kinase: pgk (WL1483_3517).
3. 3-Phospho-D-glyceroyl phosphate <=> D-Glyceraldehyde 3-phosphate. D-Glyceraldehyde 3-phosphate + Orthophosphate + NAD+ <=> 3-Phospho-D-glyceroyl phosphate + NADH + H+ (R01061, EC 1.2.1.12). Catalysed by glyceraldehyde 3-phosphate dehydrogenase (phosphorylating): gap2 (WL1483_3095), gapA (WL1483_676).
4. D-Glyceraldehyde 3-phosphate <=> Glycerone phosphate (R01015, EC 5.3.1.1). Catalysed by triosephosphate isomerase (TIM): tpiA (WL1483_2327).
5. D-Glyceraldehyde 3-phosphate + Glycerone phosphate <=> D-Fructose 1,6-bisphosphate. D-Fructose 1,6-bisphosphate <=> Glycerone phosphate + D-Glyceraldehyde 3-phosphate (R01068, EC 4.1.2.13). Catalysed by fructose-bisphosphate aldolase, class II: fba (WL1483_4196).
6. D-Fructose 1,6-bisphosphate <=> D-Fructose 6-phosphate. D-Fructose 1,6-bisphosphate + H2O <=> D-Fructose 6-phosphate + Orthophosphate (R00762, EC 3.1.3.11). Catalysed by fructose-1,6-bisphosphatase II: glpX (WL1483_2657); fructose-1,6-bisphosphatase I: fbp (WL1483_2111).
7. D-Fructose 6-phosphate + D-Glyceraldehyde 3-phosphate <=> D-Erythrose 4-phosphate + D-Xylulose 5-phosphate. Reaction R01067 (tkt1), as in step 1 of module M00007.
8. D-Erythrose 4-phosphate + Glycerone phosphate <=> Sedoheptulose 1,7-bisphosphate. Sedoheptulose 1,7-bisphosphate <=> Glycerone phosphate + D-Erythrose 4-phosphate (R01829, EC 4.1.2.13). Catalysed by fructose-bisphosphate aldolase, class II: fba.
9. From the product of step 7: D-Erythrose 4-phosphate + D-Fructose 6-phosphate <=> Sedoheptulose 7-phosphate + D-Glyceraldehyde 3-phosphate. Reaction R08575 (tal), as in step 2 of module M00007.
10. From the product of step 8: Sedoheptulose 1,7-bisphosphate <=> Sedoheptulose 7-phosphate. Reaction R01845.
11. Sedoheptulose 7-phosphate + D-Glyceraldehyde 3-phosphate <=> D-Ribose 5-phosphate + D-Xylulose 5-phosphate. Reaction R01641 (tkt1), as in step 3 of module M00007.
12. D-Ribose 5-phosphate <=> D-Ribulose 5-phosphate. Reaction R01056 (rpiA), as in step 5 of module M00007.
13. From the product of step 11: D-Xylulose 5-phosphate <=> D-Ribulose 5-phosphate. Reaction R01529 (rpe), as in step 4 of module M00007.
14. D-Ribulose 5-phosphate <=> D-Ribulose 1,5-bisphosphate. ATP + D-Ribulose 5-phosphate <=> ADP + D-Ribulose 1,5-bisphosphate (R01523, EC 2.7.1.19). Catalysed by phosphoribulokinase: prkB (WL1483_4025).

## Reductive citrate cycle (Arnon-Buchanan cycle) (module M00173, partly present)
1. Acetyl-CoA <=> Pyruvate. 2 Reduced ferredoxin + Acetyl-CoA + CO2 + 2 H+ <=> 2 Oxidized ferredoxin + Pyruvate + CoA (R01196, EC 1.2.7.1). Catalysed by pyruvate-ferredoxin/flavodoxin oxidoreductase: nifJ (WL1483_3102). Alternatively: Pyruvate + CoA + Oxidized flavodoxin <=> Acetyl-CoA + CO2 + Reduced flavodoxin (R10866, EC 1.2.8.1). Catalysed by pyruvate-ferredoxin/flavodoxin oxidoreductase: nifJ.
2. Pyruvate <=> Phosphoenolpyruvate. ATP + Pyruvate + H2O <=> AMP + Phosphoenolpyruvate + Orthophosphate (R00199, EC 2.7.9.2). Catalysed by pyruvate, water dikinase: ppsA (WL1483_3388).
3. Phosphoenolpyruvate <=> Oxaloacetate. Orthophosphate + Oxaloacetate <=> H2O + Phosphoenolpyruvate + CO2 (R00345, EC 4.1.1.31). Catalysed by phosphoenolpyruvate carboxylase: ppc (WL1483_52).
4. Oxaloacetate <=> (S)-Malate. Reaction R00342 (mdh), as in step 8 of module M00982.
5. (S)-Malate <=> Fumarate. Reaction R01082 (WL1483_3139), as in step 7 of module M00982.
6. Fumarate <=> Succinate. Reaction R02164 (sdhA, sdhB, sdhC, sdhD, frdA, frdB, frdC, frdD), as in step 6 of module M00982.
7. Succinate <=> Succinyl-CoA. ATP + Succinate + CoA <=> ADP + Orthophosphate + Succinyl-CoA (R00405, EC 6.2.1.5). Catalysed by succinyl-CoA synthetase alpha subunit: sucD (WL1483_650); succinyl-CoA synthetase beta subunit: sucC (WL1483_944).
8. Succinyl-CoA <=> 2-Oxoglutarate. Reaction R01197.
9. 2-Oxoglutarate <=> Isocitrate. Isocitrate + NADP+ <=> 2-Oxoglutarate + CO2 + NADPH + H+ (R00267, EC 1.1.1.42). Catalysed by isocitrate dehydrogenase: icd (WL1483_3527).
10. Isocitrate <=> cis-Aconitate. Isocitrate <=> cis-Aconitate + H2O (R01900, EC 4.2.1.3). Catalysed by aconitate hydratase 2 / 2-methylisocitrate dehydratase: acnB.
11. cis-Aconitate <=> Citrate. Citrate <=> cis-Aconitate + H2O (R01325, EC 4.2.1.3). Catalysed by aconitate hydratase 2 / 2-methylisocitrate dehydratase: acnB.
12. Citrate <=> (3S)-Citryl-CoA. Reaction R01322.
13. (3S)-Citryl-CoA <=> Oxaloacetate + Acetyl-CoA. Reaction R00354.

## Pentose phosphate pathway (Pentose phosphate cycle) (module M00004, partly present)
1. beta-D-Glucose 6-phosphate <=> D-Glucono-1,5-lactone 6-phosphate. Reaction R02736 or R10907.
2. D-Glucono-1,5-lactone 6-phosphate <=> 6-Phospho-D-gluconate. Reaction R02035.
3. 6-Phospho-D-gluconate <=> D-Ribulose 5-phosphate. Reaction R01528 or R10221.
4. D-Ribulose 5-phosphate <=> D-Xylulose 5-phosphate. Reaction R01529 (rpe), as in step 4 of module M00007.
5. From the product of step 3: D-Ribulose 5-phosphate <=> D-Ribose 5-phosphate. Reaction R01056 (rpiA), as in step 5 of module M00007.
6. D-Ribose 5-phosphate + D-Xylulose 5-phosphate <=> Sedoheptulose 7-phosphate + D-Glyceraldehyde 3-phosphate. Reaction R01641 (tkt1), as in step 3 of module M00007.
7. Sedoheptulose 7-phosphate + D-Glyceraldehyde 3-phosphate <=> D-Erythrose 4-phosphate + D-Fructose 6-phosphate. Reaction R08575 (tal), as in step 2 of module M00007.
8. D-Erythrose 4-phosphate + D-Xylulose 5-phosphate <=> D-Fructose 6-phosphate + D-Glyceraldehyde 3-phosphate. Reaction R01067 (tkt1), as in step 1 of module M00007.
9. D-Fructose 6-phosphate <=> alpha-D-Glucose 6-phosphate. alpha-D-Glucose 6-phosphate <=> D-Fructose 6-phosphate (R13199, EC 5.3.1.9). Catalysed by glucose-6-phosphate isomerase: pgi (WL1483_1037).
10. alpha-D-Glucose 6-phosphate <=> beta-D-Glucose 6-phosphate (R02739, EC 5.1.3.15, 5.3.1.9). Catalysed by glucose-6-phosphate 1-epimerase: WL1483_707; glucose-6-phosphate isomerase: pgi.

## Formaldehyde assimilation, serine pathway (module M00346, partly present)
1. Glycine <=> L-Serine. 5,10-Methylenetetrahydrofolate + Glycine + H2O <=> Tetrahydrofolate + L-Serine (R00945, EC 2.1.2.1). Catalysed by glycine hydroxymethyltransferase: glyA (WL1483_809).
2. L-Serine <=> Hydroxypyruvate. Reaction R00588.
3. Hydroxypyruvate <=> D-Glycerate. D-Glycerate + NAD+ <=> Hydroxypyruvate + NADH + H+ (R01388, EC 1.1.1.29). Catalysed by glycerate dehydrogenase: WL1483_4403.
4. D-Glycerate <=> 2-Phospho-D-glycerate. D-Glycerate + ATP <=> 2-Phospho-D-glycerate + ADP (R08572, EC 2.7.1.165). Catalysed by glycerate 2-kinase: glxK (WL1483_3338).
5. 2-Phospho-D-glycerate <=> Phosphoenolpyruvate. 2-Phospho-D-glycerate <=> Phosphoenolpyruvate + H2O (R00658, EC 4.2.1.11). Catalysed by enolase 1/2/3: eno (WL1483_795).
6. Phosphoenolpyruvate <=> Oxaloacetate. Reaction R00345 (ppc), as in step 3 of module M00173.
7. Oxaloacetate <=> (S)-Malate. Reaction R00342 (mdh), as in step 8 of module M00982.
8. (S)-Malate <=> L-Malyl-CoA. Reaction R01256.
9. L-Malyl-CoA <=> Glyoxylate. Reaction R00473.
10. Glyoxylate <=> Glycine. Reaction R00588.

## Lysine degradation, bacteria, L-lysine => succinate (module M00956, partly present)
1. L-Lysine <=> Cadaverine. L-Lysine <=> Cadaverine + CO2 (R00462, EC 4.1.1.18). Catalysed by lysine decarboxylase: cadA (WL1483_1742).
2. Cadaverine <=> 5-Aminopentanal. Reaction R12214.
3. 5-Aminopentanal <=> 5-Aminopentanoate. 5-Aminopentanal + NAD+ + H2O <=> 5-Aminopentanoate + NADH + H+ (R12215, EC 1.2.1.19). Catalysed by aminobutyraldehyde dehydrogenase: prr (WL1483_3009).
4. 5-Aminopentanoate <=> 5-Oxopentanoate. 5-Aminopentanoate + 2-Oxoglutarate <=> 5-Oxopentanoate + L-Glutamate (R02274, EC 2.6.1.48). Catalysed by 4-aminobutyrate aminotransferase / (S)-3-amino-2-methylpropionate transaminase / 5-aminovalerate transaminase: davT (WL1483_1407).
5. 5-Oxopentanoate <=> Glutarate. 5-Oxopentanoate + NAD+ + H2O <=> Glutarate + NADH + H+ (R02401, EC 1.2.1.20). Catalysed by succinate-semialdehyde dehydrogenase / glutarate-semialdehyde dehydrogenase: davD (WL1483_3169).
6. Glutarate + 2-Oxoglutarate <=> (S)-2-Hydroxyglutarate + Succinate. Reaction R12216.
7. (S)-2-Hydroxyglutarate <=> 2-Oxoglutarate. Reaction R12217.

## Entner-Doudoroff pathway, glucose-6P => glyceraldehyde-3P + pyruvate (module M00008, partly present)
1. beta-D-Glucose 6-phosphate <=> D-Glucono-1,5-lactone 6-phosphate. Reaction R02736.
2. D-Glucono-1,5-lactone 6-phosphate <=> 6-Phospho-D-gluconate. Reaction R02035.
3. 6-Phospho-D-gluconate <=> 2-Dehydro-3-deoxy-6-phospho-D-gluconate. 6-Phospho-D-gluconate <=> 2-Dehydro-3-deoxy-6-phospho-D-gluconate + H2O (R02036, EC 4.2.1.12). Catalysed by phosphogluconate dehydratase: edd (WL1483_2653).
4. 2-Dehydro-3-deoxy-6-phospho-D-gluconate <=> D-Glyceraldehyde 3-phosphate + Pyruvate (R05605, EC 4.1.2.14). Catalysed by 2-dehydro-3-deoxyphosphogluconate aldolase / (4S)-4-hydroxy-2-oxoglutarate aldolase: eda (WL1483_929).

## Further reactions
* Acetyl-CoA <=> Malonyl-CoA. ATP + Acetyl-CoA + HCO3- <=> ADP + Orthophosphate + Malonyl-CoA (R00742, EC 6.4.1.2). Catalysed by acetyl-CoA carboxylase, biotin carboxylase subunit: accC (WL1483_1670); acetyl-CoA carboxylase carboxyl transferase subunit alpha: accA (WL1483_3628); acetyl-CoA carboxylase carboxyl transferase subunit beta: accD (WL1483_3683); acetyl-CoA carboxylase biotin carboxyl carrier protein: accB (WL1483_1227).
* 3-Hydroxypropionyl-CoA <=> Propenoyl-CoA. 3-Hydroxypropionyl-CoA <=> Propenoyl-CoA + H2O (R03045, EC 4.2.1.17). Catalysed by 3-hydroxyacyl-CoA dehydrogenase / enoyl-CoA hydratase / 3-hydroxybutyryl-CoA epimerase: fadJ (WL1483_2440); 3-hydroxyacyl-CoA dehydrogenase / enoyl-CoA hydratase / 3-hydroxybutyryl-CoA epimerase / enoyl-CoA isomerase: fadB (WL1483_3914).
* Propenoyl-CoA <=> Propanoyl-CoA. Propanoyl-CoA + NADP+ <=> Propenoyl-CoA + NADPH + H+ (R00919, EC 1.3.1.-). Catalysed by acrylyl-CoA reductase (NADPH): acuI (WL1483_2579).
* Crotonoyl-CoA <=> (S)-3-Hydroxybutanoyl-CoA. (S)-3-Hydroxybutanoyl-CoA <=> Crotonoyl-CoA + H2O (R03026, EC 4.2.1.17). Catalysed by 3-hydroxyacyl-CoA dehydrogenase / enoyl-CoA hydratase / 3-hydroxybutyryl-CoA epimerase: fadJ; 3-hydroxyacyl-CoA dehydrogenase / enoyl-CoA hydratase / 3-hydroxybutyryl-CoA epimerase / enoyl-CoA isomerase: fadB.
* (S)-3-Hydroxybutanoyl-CoA <=> Acetoacetyl-CoA. (S)-3-Hydroxybutanoyl-CoA + NAD+ <=> Acetoacetyl-CoA + NADH + H+ (R01975, EC 1.1.1.35). Catalysed by 3-hydroxyacyl-CoA dehydrogenase / enoyl-CoA hydratase / 3-hydroxybutyryl-CoA epimerase: fadJ; 3-hydroxyacyl-CoA dehydrogenase / enoyl-CoA hydratase / 3-hydroxybutyryl-CoA epimerase / enoyl-CoA isomerase: fadB.
* Acetoacetyl-CoA <=> Acetyl-CoA. 2 Acetyl-CoA <=> CoA + Acetoacetyl-CoA (R00238, EC 2.3.1.16, 2.3.1.9). Catalysed by acetyl-CoA C-acetyltransferase: WL1483_4713; acetyl-CoA acyltransferase: fadA (WL1483_1218), fadI (WL1483_2542).
* Acetaldehyde <=> Acetyl-CoA. Acetaldehyde + CoA + NAD+ <=> Acetyl-CoA + NADH + H+ (R00228, EC 1.2.1.10). Catalysed by acetaldehyde dehydrogenase / alcohol dehydrogenase: adhE (WL1483_3637).
* Oxaloacetate + Acetyl-CoA <=> Citrate. Citrate + CoA <=> Acetyl-CoA + H2O + Oxaloacetate (R00351, EC 2.3.3.1, 2.3.3.5). Catalysed by citrate synthase: gltA (WL1483_1296); 2-methylcitrate synthase: prpC.
* Isocitrate <=> Oxalosuccinate. Isocitrate + NADP+ <=> Oxalosuccinate + NADPH + H+ (R01899, EC 1.1.1.42). Catalysed by isocitrate dehydrogenase: icd.
* Oxalosuccinate <=> 2-Oxoglutarate. Oxalosuccinate <=> 2-Oxoglutarate + CO2 (R00268, EC 1.1.1.42). Catalysed by isocitrate dehydrogenase: icd.
* 2-Oxoglutarate <=> L-Glutamate. L-Glutamate + NADP+ + H2O <=> 2-Oxoglutarate + Ammonia + NADPH + H+ (R00248, EC 1.4.1.13). Catalysed by glutamate synthase (NADPH) large chain: gltB (WL1483_2763); glutamate synthase (NADPH) small chain: gltD (WL1483_3757).
* Glutaryl-CoA <=> Crotonoyl-CoA. Glutaryl-CoA + Electron-transferring flavoprotein <=> Crotonoyl-CoA + Reduced electron-transferring flavoprotein + CO2 (R02488, EC 1.3.8.6). Catalysed by glutaryl-CoA dehydrogenase: gcdH (WL1483_4928).
* L-Lysine <=> D-Lysine (R00460, EC 5.1.1.10). Catalysed by amino-acid racemase: ygeA (WL1483_2547).
* 5-Carboxy-2-pentenoyl-CoA <=> (3S)-3-Hydroxyadipyl-CoA. 5-Carboxy-2-pentenoyl-CoA + H2O <=> (3S)-3-Hydroxyadipyl-CoA (R06942, EC 4.2.1.17). Catalysed by 3-hydroxyacyl-CoA dehydrogenase / enoyl-CoA hydratase / 3-hydroxybutyryl-CoA epimerase: fadJ; 3-hydroxyacyl-CoA dehydrogenase / enoyl-CoA hydratase / 3-hydroxybutyryl-CoA epimerase / enoyl-CoA isomerase: fadB.
* (3S)-3-Hydroxyadipyl-CoA <=> 3-Oxoadipyl-CoA. (3S)-3-Hydroxyadipyl-CoA + NAD+ <=> 3-Oxoadipyl-CoA + NADH + H+ (R06941, EC 1.1.1.35). Catalysed by 3-hydroxyacyl-CoA dehydrogenase / enoyl-CoA hydratase / 3-hydroxybutyryl-CoA epimerase: fadJ; 3-hydroxyacyl-CoA dehydrogenase / enoyl-CoA hydratase / 3-hydroxybutyryl-CoA epimerase / enoyl-CoA isomerase: fadB.
* 3-Oxoadipyl-CoA <=> Succinyl-CoA. Succinyl-CoA + Acetyl-CoA <=> CoA + 3-Oxoadipyl-CoA (R00829, EC 2.3.1.16). Catalysed by acetyl-CoA acyltransferase: fadA, fadI.
* Acetate <=> Acetyl-CoA. ATP + Acetate + CoA <=> AMP + Diphosphate + Acetyl-CoA (R00235, EC 6.2.1.1). Catalysed by acetyl-CoA synthetase: acsA (WL1483_628).
* Formate + Tetrahydrofolate <=> 10-Formyltetrahydrofolate. Tetrahydrofolate + Formate + ATP <=> ADP + Orthophosphate + 10-Formyltetrahydrofolate (R00943, EC 6.3.4.3). Catalysed by formate--tetrahydrofolate ligase: fhs (WL1483_2220).
* 10-Formyltetrahydrofolate <=> 5,10-Methenyltetrahydrofolate. 5,10-Methenyltetrahydrofolate + H2O <=> 10-Formyltetrahydrofolate + H+ (R01655, EC 3.5.4.9). Catalysed by methylenetetrahydrofolate dehydrogenase (NADP+) / methenyltetrahydrofolate cyclohydrolase: folD (WL1483_2101).
* 5,10-Methenyltetrahydrofolate <=> 5,10-Methylenetetrahydrofolate. 5,10-Methylenetetrahydrofolate + NADP+ <=> 5,10-Methenyltetrahydrofolate + NADPH (R01220, EC 1.5.1.5). Catalysed by methylenetetrahydrofolate dehydrogenase (NADP+) / methenyltetrahydrofolate cyclohydrolase: folD.
* 5,10-Methylenetetrahydrofolate <=> 5-Methyltetrahydrofolate. 5-Methyltetrahydrofolate + NAD+ <=> 5,10-Methylenetetrahydrofolate + NADH + H+ (R07168, EC 1.5.1.54). Catalysed by methylenetetrahydrofolate reductase (NADH): metF (WL1483_3431).
* (2R)-3-Sulfolactate <=> 3-Sulfopyruvate. (2R)-3-Sulfolactate + NAD+ <=> 3-Sulfopyruvate + NADH + H+ (R07136, EC 1.1.1.37). Catalysed by malate dehydrogenase: mdh.
* L-Aspartate <=> 4-Phospho-L-aspartate. ATP + L-Aspartate <=> ADP + 4-Phospho-L-aspartate (R00480, EC 2.7.2.4). Catalysed by aspartate kinase: WL1483_4843, lysC (WL1483_546); bifunctional aspartokinase / homoserine dehydrogenase 1: thrA (WL1483_3647); bifunctional aspartokinase / homoserine dehydrogenase 2: metL (WL1483_482).
* 4-Phospho-L-aspartate <=> L-Aspartate 4-semialdehyde. L-Aspartate 4-semialdehyde + Orthophosphate + NADP+ <=> 4-Phospho-L-aspartate + NADPH + H+ (R02291, EC 1.2.1.11). Catalysed by aspartate-semialdehyde dehydrogenase: asd (WL1483_3674), asd (WL1483_762).
* Ascorbate <=> L-Ascorbate 6-phosphate. Protein N(pi)-phospho-L-histidine + Ascorbate <=> Protein histidine + L-Ascorbate 6-phosphate (R07671, EC 2.7.1.194). Catalysed by ascorbate PTS system EIIA or EIIAB component: WL1483_1861; ascorbate PTS system EIIB component: WL1483_1249; ascorbate PTS system EIIC component: WL1483_4332.
* 3-Oxopropanoate <=> Acetyl-CoA. 3-Oxopropanoate + CoA + NAD+ <=> Acetyl-CoA + CO2 + NADH + H+ (R00705, EC 1.2.1.18, 1.2.1.27). Catalysed by malonate-semialdehyde dehydrogenase (acetylating) / methylmalonate-semialdehyde dehydrogenase: mmsA (WL1483_174), bauC (WL1483_3111).
* 3-Oxopropanoate <=> Acetyl-CoA. 3-Oxopropanoate + CoA + NADP+ <=> Acetyl-CoA + CO2 + NADPH + H+ (R00706, EC 1.2.1.18). Catalysed by malonate-semialdehyde dehydrogenase (acetylating) / methylmalonate-semialdehyde dehydrogenase: mmsA, bauC.
* D-Fructose 6-phosphate <=> D-Fructose 1,6-bisphosphate. ATP + D-Fructose 6-phosphate <=> ADP + D-Fructose 1,6-bisphosphate (R00756, EC 2.7.1.11). Catalysed by 6-phosphofructokinase 1: pfkA (WL1483_3646).
* Oxaloacetate <=> Phosphoenolpyruvate. ATP + Oxaloacetate <=> ADP + Phosphoenolpyruvate + CO2 (R00341, EC 4.1.1.49). Catalysed by phosphoenolpyruvate carboxykinase (ATP): pckA (WL1483_532).
* (S)-Malate <=> Pyruvate + CO2. (S)-Malate + NADP+ <=> Pyruvate + CO2 + NADPH + H+ (R00216, EC 1.1.1.40). Catalysed by malate dehydrogenase (oxaloacetate-decarboxylating)(NADP+): maeB (WL1483_3811).
* 2-Oxo-2,3-dihydrofuran-5-acetate <=> 3-Oxoadipate. 2-Oxo-2,3-dihydrofuran-5-acetate + H2O <=> 3-Oxoadipate (R02991, EC 3.1.1.24). Catalysed by 3-oxoadipate enol-lactonase: WL1483_2784.
* Hydrogen sulfide <=> Sulfur. Hydrogen sulfide + 2 Ferricytochrome c <=> Sulfur + 2 Ferrocytochrome c + 2 H+ (R09499, EC 1.8.2.3). Catalysed by cytochrome subunit of sulfide dehydrogenase: WL1483_3818.
